filtered-Reactions.tbl (DriesClose/Validation-PaRMMoSaHN): L-methionine degradation II
Organism: an organism or community that the file does not name
4 reactions and 1 gene.

1. L-methionine methanethiol-lyase (deaminating;2-oxobutanoate-forming), EC 4.4.1.11
   H2O + L-Methionine → NH3 + MTTL + 2-Oxobutyrate  (cytosol)
   Genes: NOEMGP_01710
   KEGG R00654; MetaNetX MNXR101474

2. Selenomethionine methanethiol-lyase (deaminating), EC 4.4.1.11
   H2O + Selenomethionine ⇌ NH3 + 2-Oxobutyrate + Methaneselenol  (cytosol)
   Genes: NOEMGP_01710
   KEGG R04770; MetaNetX MNXR109104

3. L-methionine methanethiol-lyase, EC 4.4.1.11
   L-Methionine ⇌ MTTL + 2-Aminobut-2-enoate  (cytosol)
   Genes: NOEMGP_01710
   KEGG R08635; MetaNetX MNXR112155

4. 2-Aminobut-2-enoate aminohydrolase (spontaneous), EC 4.4.1.2
   H2O + 2-Aminobut-2-enoate → NH3 + 2-Oxobutyrate  (cytosol)
   Genes: NOEMGP_01710
   KEGG R08637; MetaNetX MNXR112157